AGORA2 Salmonella enterica subsp enterica serovar Enteritidis str 648901 39 2: Methionine and cysteine metabolism
Organism: Salmonella enterica subsp enterica serovar Enteritidis str 648901 39 2
28 reactions and 39 genes.

- 5 Methyltetrahydropteroyltri L glutamate + S-Adenosyl-L-homocysteine + H+ ⇌ S-Adenosyl-L-methionine + Tetrahydropteroyltri L glutamate in the cytosol. Methyltransferase (EC 2.1.1.-), encoded by WP_000154187.1 or SEEE1616_RS34015.
- 3 S-Adenosyl-L-methionine ⇌ 3 5-Methylthioadenosine + 4 H+ + Nicotianamine in the cytosol. S-adenosyl-L-methionine:S-adenosyl-L-methionine 3-amino-3-carboxypropyltransferase, encoded by SEEE1616_RS28575 or WP_001543196.1.
- S-Adenosyl-L-homocysteine + H2O ⇌ Adenosine + L-homocysteine in the cytosol. Adenosylhomocysteinase (EC 3.3.1.1), encoded by WP_001007166.1.
- 5-Methyltetrahydrofolate + L-homocysteine ⇌ H+ + L-methionine + 5,6,7,8-Tetrahydrofolate in the cytosol. 5-MethyltetrahydrofolateL-homocysteine S-methyltransferase (EC 2.1.1.13), encoded by SEEE1616_RS46350.
- ATP + H2O + L-methionine → S-Adenosyl-L-methionine + phosphate + Diphosphate in the cytosol. Methionine Adenosyltransferase (EC 2.5.1.6), encoded by SEEE1616_RS36515.
- H2O + L-methionine → 2-Oxobutanoate + Methanethiol + Ammonium in the cytosol. methionine g lyase (EC 4.4.1.11), encoded by SEEE1616_RS40435.
- H2O + O-Succinyl-L-homoserine ⇌ 2-Oxobutanoate + H+ + Ammonium + Succinate in the cytosol. O-succinylhomoserine lyase (elimination), reversible (EC 4.2.99.9), encoded by SEEE1616_RS30810 or SEEE1616_RS27220 or WP_000197216.1.
- L-cysteine + O-Succinyl-L-homoserine ⇌ L-cystathionine + H+ + Succinate in the cytosol. O-succinylhomoserine lyase reversible (EC 4.2.99.9), encoded by WP_000197216.1 or SEEE1616_RS27220 or SEEE1616_RS30810.
- L-cystathionine + H2O → L-homocysteine + Ammonium + Pyruvate in the cytosol. cystathionine b-lyase (EC 4.4.1.8), encoded by SEEE1616_RS36165 or WP_000130274.1.
- 5 Methyltetrahydropteroyltri L glutamate + L-homocysteine → L-methionine + Tetrahydropteroyltri L glutamate in the cytosol. 5 methyltetrahydropteroyltriglutamate homocysteine S methyltransferase (EC 2.1.1.14), encoded by WP_000154187.1 or SEEE1616_RS34015.
- L-methionine ⇌ 2-Aminobut-2-enoate + Methanethiol in the cytosol. L-methionine methanethiol-lyase, encoded by SEEE1616_RS40435.
- L-Methionine Sulfoxide + Reduced thioredoxin ⇌ H2O + L-methionine + Oxidized thioredoxin in the cytosol. L-methionine-S-oxide reductase, reversible (EC 1.8.4.13, 1.8.4.14), encoded by SEEE1616_RS45370.
- O-Acetyl-L-serine + Reduced thioredoxin + thiosulfate(2-) ⇌ Acetate + L-cysteine + H+ + Sulfite + Oxidized thioredoxin in the cytosol. cysteine synthase (Thiosulfate) (EC 2.5.1.47), encoded by WP_001543196.1 or SEEE1616_RS28575.
- L-cysteine + H2O → Hydrogen sulfide + Ammonium + Pyruvate in the cytosol. Cysteine Desulfhydrase (EC 4.4.1.1), encoded by SEEE1616_RS36165 or WP_000130274.1.
- O-Acetyl-L-serine + Hydrogen sulfide → Acetate + L-cysteine + H+ in the cytosol. cysteine synthase (EC 2.5.1.47), encoded by (WP_001543196.1 or SEEE1616_RS28575) or (WP_001093886.1 or SEEE1616_RS28635).
- 2-Oxoglutarate + L-cysteine ⇌ L-glutamate + 3-mercaptopyruvate in the cytosol. Cysteine Transaminase (EC 2.6.1.1, 2.6.1.3), encoded by WP_000612080.1.
- 2-keto-4-methylthiobutyrate + L-glutamate → 2-Oxoglutarate + L-methionine in the cytosol. 2-keto-4-methylthiobutyrate transamination (EC 2.6.1.5, 2.6.1.57), encoded by SEEE1616_RS28985.
- 3-mercaptopyruvate + Sulfite → Pyruvate + thiosulfate(2-) in the cytosol. 3-Mercaptopyruvate:Cyanide Sulfurtransferase (EC 2.8.1.2), encoded by SEEE1616_RS28365 or WP_000090727.1.
- 3-Sulfolactate ⇌ H+ + Pyruvate + Sulfite in the cytosol. 3-sulfolactate bisulfite-lyase, encoded by SEEE1616_RS26990 or WP_001237787.1.
- 3-Mercaptolactate + NAD+ ⇌ H+ + 3-mercaptopyruvate + NADH in the cytosol. 3-Mercaptolactate:NAD+ Oxidoreductase (EC 1.1.1.27), encoded by SEEE1616_RS30415.
- hydrogen cyanide + 3-mercaptopyruvate → H+ + Pyruvate + thiocyanate in the cytosol. 3-Mercaptopyruvate Sulfurtransferase (EC 2.8.1.2), encoded by WP_000090727.1 or SEEE1616_RS28365.
- O-Acetyl-L-homoserine + L-cysteine → Acetate + L-cystathionine + H+ in the cytosol. O-Acetyl-L-homoserine succinate-lyase (adding cysteine) (EC 2.5.1.48), encoded by WP_000197216.1 or SEEE1616_RS27220 or SEEE1616_RS30810.
- S-Adenosyl-L-homocysteine + H2O ⇌ Adenine + S-Ribosyl-L-homocysteine in the cytosol. S-adenosylhomocysteine nucleosidase reversible (EC 3.2.2.9), encoded by SEEE1616_RS35175 and SEEE1616_RS35175.
- S-Ribosyl-L-homocysteine → 4,5-dihydroxy-2,3-pentanedione + L-homocysteine in the cytosol. S-ribosylhomocysteine cleavage enzyme (EC 4.4.1.21), encoded by WP_001130194.1 or SEEE1616_RS38830.
- L-homoserine + Succinyl-CoA → CoA + O-Succinyl-L-homoserine in the cytosol. homoserine O-succinyltransferase (EC 2.3.1.46), encoded by WP_001122767.1 or SEEE1616_RS46380.
- Phosphoadenosine phosphosulfate + Reduced thioredoxin → 2 H+ + adenosine 3,5-bismonophosphate(4-) + Sulfite + Oxidized thioredoxin in the cytosol. RE3009C, encoded by (SEEE1616_RS37245 and unknown gene) or WP_000534676.1.
- Acetyl-CoA + L-serine → O-Acetyl-L-serine + CoA in the cytosol. Serine acetyltransferase (EC 2.3.1.30), encoded by WP_000888724.1 or WP_001676430.1 or WP_001112114.1 or SEEE1616_RS30390.
- L-serine → Ammonium + Pyruvate in the cytosol. L-Serine Ammonia-Lyase Ec:4.3.1.17, encoded by WP_000622076.1 or ((SEEE1616_RS37100 or SEEE1616_RS37935 or SEEE1616_RS29360 or SEEE1616_RS35785) and (SEEE1616_RS29360 or SEEE1616_RS35785 or SEEE1616_RS37100 or SEEE1616_RS37935)).